Murein Biosynthesis in an organism or community that the file does not name
Subsystem of SRR9219813.asm1 (Gibbons-Lab/2021_microbiome_course_data), a genome-scale metabolic model of an organism or community that the file does not name. It holds 12 reactions and 9 genes.
The model file names no subsystems; reactions are grouped by the subsystem or pathway that their identifiers have in BiGG, VMH, KEGG or MetaCyc, so a group may be only a fragment of its pathway.

- N-Acetyl-D-mannosamine + H2O + Phosphoenolpyruvate ⇌ N-Acetylneuraminate + Phosphate in the cytosol. N-Acetylneuraminate pyruvate-lyase (EC 2.5.1.56), no gene assigned. Rhea 19273, 19274; KEGG R01804; MetaNetX MNXR95297.
- H2O + Two linked disacharide pentapeptide and tripeptide murein units (uncrosslinked, middle of chain) → D-Alanine + Two linked disacharide tetrapeptide and tripeptide murein units (uncrosslinked, middle of chain) in the periplasm. Murein D,D-carboxypeptidase (murein5p3p) (periplasm) (EC 3.4.16.4), encoded by k141_39_102 or k141_40_15. MetaNetX MNXR143209.
- 2 Undecaprenyl-diphospho-N-acetylmuramoyl-(N-acetylglucosamine)-L-ala-D-glu-meso-2,6-diaminopimeloyl-D-ala-D-ala [cytosol] → 2 H+ [cytosol] + Two linked disacharide pentapeptide murein units (uncrosslinked, middle of chain) [periplasm] + 2 Undecaprenyl diphosphate [cytosol]. Murein polymerizing transglycosylase, encoded by k141_37_21 or k141_46_12 or k141_51_54 or k141_9_37 or (k141_39_145 and k141_46_12) or (k141_46_12 and k141_51_54) or (k141_46_12 and k141_9_37). MetaNetX MNXR143249.
- Two linked disacharide pentapeptide murein units (uncrosslinked, middle of chain) → D-Alanine + Two disacharide linked murein units, pentapeptide crosslinked tetrapeptide (A2pm->D-ala) (middle of chain) in the periplasm. Murein crosslinking transpeptidase 1A:(A2pm->D-ala) (periplasm), encoded by k141_39_145 or k141_40_74 or k141_51_204 or k141_51_54 or k141_9_37 or (k141_40_74 and k141_51_204 and k141_51_54) or (k141_40_74 and k141_51_204 and k141_9_37). MetaNetX MNXR101426.
- H2O + Two disacharide linked murein units, pentapeptide crosslinked tetrapeptide (A2pm->D-ala) (middle of chain) → D-Alanine + Two disacharide linked murein units, tetrapeptide corsslinked tetrapeptide (A2pm->D-ala) (middle of chain) in the periplasm. Murein D,D-carboxypeptidase (murein5px4p) (periplasm) (EC 3.4.16.4), encoded by k141_39_102 or k141_40_15. MetaNetX MNXR143206.
- Two linked disacharide pentapeptide murein units (uncrosslinked, middle of chain) → D-Alanyl-D-alanine + Two disacharide linked murein units, pentapeptide corsslinked tripeptide (A2pm->A2pm) (middle of chain) in the periplasm. Murein crosslinking transpeptidase 1B:(A2pm->A2pm) (periplasm), encoded by k141_39_145 or k141_51_204 or k141_51_54 or k141_9_37. MetaNetX MNXR143204.
- H2O + Two disacharide linked murein units, pentapeptide corsslinked tripeptide (A2pm->A2pm) (middle of chain) → D-Alanyl-D-alanine + Two disacharide linked murein units, tripeptide crosslinked tripeptide (A2pm->A2pm) (middle of chain) in the periplasm. Murein L,D-carboxypeptidase (murein5px3p) (periplasm) (EC 3.4.17.13), no gene assigned. MetaNetX MNXR143241.
- H2O + Two linked disacharide pentapeptide murein units (uncrosslinked, middle of chain) → D-Alanine + Two linked disacharide pentapeptide and tetrapeptide murein units (uncrosslinked, middle of chain) in the periplasm. Murein D,D-carboxypeptidase (murein5p5p) (periplasm) (EC 3.4.16.4), encoded by k141_39_102 or k141_40_15. MetaNetX MNXR101431.
- H2O + Two linked disacharide pentapeptide and tetrapeptide murein units (uncrosslinked, middle of chain) → D-Alanine + Two linked disacharide tetrapeptide murein units (uncrosslinked, middle of chain) in the periplasm. Murein D,D-carboxypeptidase (murein5p4p) (periplasm) (EC 3.4.16.4), encoded by k141_39_102 or k141_40_15. MetaNetX MNXR143208.
- Two linked disacharide pentapeptide murein units (uncrosslinked, middle of chain) [periplasm] + Undecaprenyl-diphospho-N-acetylmuramoyl-(N-acetylglucosamine)-L-ala-D-glu-meso-2,6-diaminopimeloyl-D-ala-D-ala [cytosol] → H+ [cytosol] + Three linked disacharide pentapeptide murein units (uncrosslinked, middle of chain) [periplasm] + Undecaprenyl diphosphate [cytosol]. Murein polymerizing transglycosylase 2 (three linked units), encoded by k141_46_12 or k141_51_54 or k141_9_37 or (k141_39_145 and k141_46_12) or (k141_46_12 and k141_51_54) or (k141_46_12 and k141_9_37). MetaNetX MNXR143250.
- Three linked disacharide pentapeptide murein units (uncrosslinked, middle of chain) → 2 D-Alanine + Three disacharide linked murein units (pentapeptide crosslinked tetrapeptide (A2pm->D-ala) tetrapeptide corsslinked tetrapeptide (A2pm->D-ala)) (middle of chain) in the periplasm. Murein crosslinking transpeptidase 1A:(A2pm->D-ala) (periplasm), encoded by k141_39_145 or k141_40_74 or k141_51_204 or k141_51_54 or k141_9_37 or (k141_40_74 and k141_51_204 and k141_51_54) or (k141_40_74 and k141_51_204 and k141_9_37). MetaNetX MNXR143205.
- H2O + Three disacharide linked murein units (pentapeptide crosslinked tetrapeptide (A2pm->D-ala) tetrapeptide corsslinked tetrapeptide (A2pm->D-ala)) (middle of chain) → D-Alanine + Three disacharide linked murein units (tetrapeptide crosslinked tetrapeptide (A2pm->D-ala) & tetrapeptide corsslinked tetrapeptide (A2pm->D-ala)) (middle of chain) in the periplasm. Murein D,D-carboxypeptidase (murein5px4px4p) (periplasm) (EC 3.4.16.4), encoded by k141_39_102 or k141_40_15. MetaNetX MNXR143207.

Genes: k141_39_145, k141_40_74, k141_51_204, k141_51_54, k141_9_37, k141_39_102, k141_40_15, k141_37_21, k141_46_12